De Novo Triacylglycerol Biosynthesis TG(a-25:0/i-16:0/i-15:0) (PW165102)

Organism: Bos taurus
Category: Metabolic
Propagated by homology from PW040298

Description
A triglyceride (TG, triacylglycerol, TAG, or triacylglyceride) is an ester derived from glycerol and three fatty acids. Triglycerides are the main constituents of body fat in humans and other animals, as well as vegetable fat. They are also present in the blood to enable the bidirectional transference of adipose fat and blood glucose from the liver, and are a major component of human skin oils. (Wikipedia) De novo biosynthesis of triglycerides is also known as the phosphatidic acid pathway, and it is mainly associated with the liver and adipose tissue. All membrane-localized enzymes are coloured dark green in the image. First, dihydroxyacetone phosphate (or glycerone phosphate) from glycolysis is used by the cytosolic enzyme glycerol-3-phosphate dehydrogenase [NAD(+)] to synthesize sn-glycerol 3-phosphate. Second, the mitochondrial outer membrane enzyme glycerol-3-phosphate acyltransferase esterifies an acyl-group to the sn-1 position of sn-glycerol 3-phosphate to form 1-acyl-sn-glycerol 3-phosphate (lysophosphatidic acid or LPA). The next three steps are localized to the endoplasmic reticulum membrane. The enzyme 1-acyl-sn-glycerol-3-phosphate acyltransferase converts LPA into phosphatidic acid (1,2-diacyl-sn-glycerol 3-phosphate) by esterifying an acyl-group to the sn-2 position of the glycerol backbone. Next, magnesium-dependent phosphatidate phosphatase catalyzes the conversion of phosphatidic acid into diacylglycerol. Last, the enzyme diacylglycerol O-acyltransferase synthesizes triacylglycerol from diacylglycerol and a fatty acyl-CoA.

Reactions among these elements
1. Dihydroxyacetone phosphate + NADH => Glycerol 3-phosphate + NAD; catalyst: Glycerol-3-phosphate dehydrogenase [NAD(+)], cytoplasmic (GPD1)
2. Anteisopentacosanoyl-CoA + Glycerol 3-phosphate => Coenzyme A + LysoPA(a-25:0/0:0); catalyst: Glycerol-3-phosphate acyltransferase (GNPAT)
3. LysoPA(a-25:0/0:0) + Isohexadecanoyl-CoA => Coenzyme A + PA(a-25:0/i-16:0); catalyst: 1-Acyl-sn-glycerol-3-phosphate acyltransferase (AGPAT1)
4. PA(a-25:0/i-16:0) + Water => DG(a-25:0/i-16:0/0:0) + Phosphate; catalyst: Phosphatidate phosphatase
5. DG(a-25:0/i-16:0/0:0) + Isopentadecanoyl-CoA => TG(a-25:0/i-16:0/i-15:0) + Coenzyme A; catalyst: Diacylglycerol O-acyltransferase

Proteins
Glycerol-3-phosphate dehydrogenase [NAD(+)], cytoplasmic (GPD1, Q5EA88)

Metabolites
Anteisopentacosanoyl-CoA; Coenzyme A; DG(a-25:0/i-16:0/0:0); Dihydroxyacetone phosphate; Glycerol 3-phosphate; Hydrogen Ion; Isohexadecanoyl-CoA; Isopentadecanoyl-CoA; LysoPA(a-25:0/0:0); NAD; NADH; PA(a-25:0/i-16:0); Phosphate; TG(a-25:0/i-16:0/i-15:0); Water